Histidine Degradation in Photorhabdus laumondii subsp. laumondii TTO1
Subsystem of Photorhabdus luminescens subsp. laumondii TTO1 SEED model (ModelSEED/ProjectNotebooks), a genome-scale metabolic model of Photorhabdus laumondii subsp. laumondii TTO1. It holds 4 reactions and 4 genes.

1. N-Formimino-L-glutamate formiminohydrolase (rxn01639), EC 3.5.3.8
   L-Glutamate + Formamide → H2O + N-Formimino-L-glutamate  (cytosol)
   Genes: peg.3049

2. 4-imidazolone-5-propanoate amidohydrolase (rxn01642), EC 3.5.2.7
   H2O + 4-Imidazolone-5-propanoate → N-Formimino-L-glutamate  (cytosol)
   Genes: peg.3050

3. 4,5-Dihydro-4-oxo-5-imidazolepropanoate hydro-lyase (rxn02085), EC 4.2.1.49
   4-Imidazolone-5-propanoate ⇌ H2O + Urocanate  (cytosol)
   Genes: peg.3046

4. L-Histidine ammonia-lyase (rxn00867), EC 4.3.1.3
   L-Histidine → NH3 + Urocanate  (cytosol)
   Genes: peg.3045